Arginine biosynthesis in an organism or community that the file does not name
Subsystem of Model Exported from COBRA Toolbox (davinsaviro/21soilGEMs), a genome-scale metabolic model of an organism or community that the file does not name. It holds 21 reactions and 25 genes.

1. N2-Acetyl-L-ornithine amidohydrolase (R00669)
   H2O + N-Acetylornithine <-> Acetate + L-Ornithine  (cytoplasm)
   Genes: Cau_ji_chr_4498
   Note: Included by getKEGGModelForOrganism (using HMMs)

2. N-acetyl-L-citrulline amidohydrolase (R09107)
   H2O + N-Acetyl-L-citrulline <-> Acetate + L-Citrulline  (cytoplasm)
   Genes: Cau_ji_chr_4498
   Note: Included by getKEGGModelForOrganism (using HMMs)

3. L-Arginine iminohydrolase (R00552)
   H2O + L-Arginine <-> Ammonia + L-Citrulline  (cytoplasm)
   Genes: Cau_ji_chr_0210
   Note: Included by getKEGGModelForOrganism (using HMMs)

4. Carbamoyl-phosphate:L-ornithine carbamoyltransferase (R01398)
   L-Ornithine + Carbamoyl phosphate <-> Orthophosphate + L-Citrulline  (cytoplasm)
   Genes: Cau_ji_chr_1637
   Note: Included by getKEGGModelForOrganism (using HMMs)

5. L-Citrulline:L-aspartate ligase (AMP-forming) (R01954)
   ATP + L-Aspartate + L-Citrulline <-> Diphosphate + AMP + N-(L-Arginino)succinate  (cytoplasm)
   Genes: Cau_ji_chr_0045
   Note: Included by getKEGGModelForOrganism (using HMMs)

6. 2-(Nomega-L-arginino)succinate arginine-lyase (fumarate-forming) (R01086)
   N-(L-Arginino)succinate <-> L-Arginine + Fumarate  (cytoplasm)
   Genes: Cau_ji_chr_1569
   Note: Included by getKEGGModelForOrganism (using HMMs)

7. N2-Acetyl-L-ornithine:L-glutamate N-acetyltransferase (R02282)
   L-Glutamate + N-Acetylornithine <-> L-Ornithine + N-Acetyl-L-glutamate  (cytoplasm)
   Genes: Cau_ji_chr_3537
   Note: Included by getKEGGModelForOrganism (using HMMs)

8. acetyl-CoA:L-glutamate N-acetyltransferase (R00259)
   Acetyl-CoA + L-Glutamate <-> CoA + N-Acetyl-L-glutamate  (cytoplasm)
   Genes: Cau_ji_chr_3537 or Cau_ji_chr_0346 or Cau_ji_chr_1569 or Cau_ji_chr_1572
   Note: Included by getKEGGModelForOrganism (using HMMs)

9. ATP:N-acetyl-L-glutamate 5-phosphotransferase (R02649)
   ATP + N-Acetyl-L-glutamate <-> ADP + N-Acetyl-L-glutamate 5-phosphate  (cytoplasm)
   Genes: Cau_ji_chr_0346
   Note: Included by getKEGGModelForOrganism (using HMMs)

10. N-acetyl-L-glutamate-5-semialdehyde:NADP+ 5-oxidoreductase (phosphrylating) (R03443)
   NADP+ + Orthophosphate + N-Acetyl-L-glutamate 5-semialdehyde <-> NADPH + H+ + N-Acetyl-L-glutamate 5-phosphate  (cytoplasm)
   Genes: Cau_ji_chr_1856
   Note: Included by getKEGGModelForOrganism (using HMMs)

11. Urea:carbon-dioxide ligase (ADP-forming) (R00774)
   ATP + Urea + HCO3- <-> ADP + Orthophosphate + Urea-1-carboxylate  (cytoplasm)
   Genes: Cau_ji_chr_1707 or Cau_ji_chr_1723 or Cau_ji_chr_2205
   Note: Included by getKEGGModelForOrganism (using HMMs)

12. urea-1-carboxylate amidohydrolase (R00005)
   H2O + Urea-1-carboxylate <-> 2 CO2 + 2 Ammonia  (cytoplasm)
   Genes: Cau_ji_chr_3001 or Cau_ji_chr_1027
   Note: Included by getKEGGModelForOrganism (using HMMs)

13. carbamoyl-phosphate:N2-acetyl-L-ornithine carbamoyltransferase (R07245)
   Carbamoyl phosphate + N-Acetylornithine <-> Orthophosphate + N-Acetyl-L-citrulline  (cytoplasm)
   Genes: Cau_ji_chr_1637
   Note: Included by getKEGGModelForOrganism (using HMMs)

14. L-glutamate:NAD+ oxidoreductase (deaminating) (R00243)
   H2O + NAD+ + L-Glutamate <-> NADH + Ammonia + 2-Oxoglutarate + H+  (cytoplasm)
   Genes: Cau_ji_chr_0019
   Note: Included by getKEGGModelForOrganism (using HMMs)

15. L-glutamate:NADP+ oxidoreductase (deaminating) (R00248)
   H2O + NADP+ + L-Glutamate <-> NADPH + Ammonia + 2-Oxoglutarate + H+  (cytoplasm)
   Genes: Cau_ji_chr_4507 or Cau_ji_chr_4508
   Note: Included by getKEGGModelForOrganism (using HMMs)

16. L-Alanine:2-oxoglutarate aminotransferase (R00258)
   2-Oxoglutarate + L-Alanine <-> Pyruvate + L-Glutamate  (cytoplasm)
   Genes: Cau_ji_chr_3032
   Note: Included by getKEGGModelForOrganism (using HMMs)

17. L-Glutamate:ammonia ligase (ADP-forming) (R00253)
   ATP + Ammonia + L-Glutamate <-> ADP + Orthophosphate + L-Glutamine  (cytoplasm)
   Genes: Cau_ji_chr_2547 or Cau_ji_chr_0857
   Note: Included by getKEGGModelForOrganism (using HMMs)

18. L-glutamine amidohydrolase (R00256)
   H2O + L-Glutamine <-> Ammonia + L-Glutamate  (cytoplasm)
   Genes: Cau_ji_chr_0339 or Cau_ji_chr_0548 or Cau_ji_chr_3438 or Cau_ji_chr_1368
   Note: Included by getKEGGModelForOrganism (using HMMs)

19. L-Aspartate:2-oxoglutarate aminotransferase (R00355)
   2-Oxoglutarate + L-Aspartate <-> L-Glutamate + Oxaloacetate  (cytoplasm)
   Genes: Cau_ji_chr_3032
   Note: Included by getKEGGModelForOrganism (using HMMs)

20. N2-Acetyl-L-ornithine:2-oxoglutarate aminotransferase (R02283)
   2-Oxoglutarate + N-Acetylornithine <-> L-Glutamate + N-Acetyl-L-glutamate 5-semialdehyde  (cytoplasm)
   Genes: Cau_ji_chr_1636
   Note: Included by getKEGGModelForOrganism (using HMMs)

21. LysW-L-ornithine:2-oxoglutarate 5-aminotransferase (R10932)
   L-Glutamate + LysW-L-glutamate 5-semialdehyde <-> 2-Oxoglutarate + LysW-L-ornithine  (cytoplasm)
   Genes: Cau_ji_chr_1636
   Note: Included by getKEGGModelForOrganism (using HMMs)